Glycosphingolipid biosynthesis - ganglio series in Streptomyces davawensis JCM 4913
Subsystem of Path2Models BMID000000142216, a genome-scale metabolic model of Streptomyces davawensis JCM 4913. It holds 2 reactions and 5 genes.
The model assigns no subsystems; reactions are grouped by the KEGG pathway of their KEGG reaction, so a group may be only a fragment of its pathway. Arrows are two-way because the pipeline did not curate directions.

1. (N-Acetylneuraminyl)-galactosylglucosylceramide N-acetylgalactosaminyltransferase, EC 2.4.1.165, 2.4.1.92
   H(+) + UDP + beta-D-GalNAc-(1->4)-[alpha-Neu5Ac-(2->3)]-beta-D-Gal-(1->4)-beta-D-Glc-(1<->1')-Cer ⇌ UDP-N-acetyl-alpha-D-galactosamine + alpha-N-acetylneuraminyl-(2->3)-alpha-D-galactosyl-(1->4)-beta-D-glucosyl-(1<->1)-ceramide  (intracellular)
   Genes: BN159_0487 or BN159_2564 or BN159_3542 or BN159_5344 or BN159_5484

2. N-Acetyl-D-galactosaminyl-(N-acetylneuraminyl)-D-galactosyl-D- glucosylceramide N-acetylhexosaminohydrolase, EC 3.2.1.52
   H2O + beta-D-GalNAc-(1->4)-[alpha-Neu5Ac-(2->3)]-beta-D-Gal-(1->4)-beta-D-Glc-(1<->1')-Cer ⇌ N-acetyl-D-galactosamine + alpha-N-acetylneuraminyl-(2->3)-alpha-D-galactosyl-(1->4)-beta-D-glucosyl-(1<->1)-ceramide  (intracellular)
   Genes: BN159_0487 or BN159_2564 or BN159_3542 or BN159_5344 or BN159_5484